One subsystem of Path2Models BMID000000142178, a genome-scale metabolic model of butyrate-producing bacterium SSC/2: 8 reactions and 9 genes.
The model assigns no subsystems; reactions are grouped by the KEGG pathway of their KEGG reaction, so a group may be only a fragment of its pathway. Arrows are two-way because the pipeline did not curate directions.

reaction | equation | compartment | EC | gene rule | PMID
D-glyceraldehyde-3-phosphate aldose-ketose-isomerase | glycerone phosphate <-> D-glyceraldehyde 3-phosphate | intracellular | 5.3.1.1 | CL2_29550 | -
2,4,6/3,5-Pentahydroxycyclohexanone hydro-lyase | H(+) + 3D-3,5/4-trihydroxycyclohexane-1,2-dione + H2O <-> 2,4,6/3,5-pentahydroxycyclohexanone | intracellular | 4.2.1.44 | CL2_16240 or CL2_16320 | -
myo-Inositol:NAD+ 2-oxidoreductase | H(+) + NADH(2-) + 2,4,6/3,5-pentahydroxycyclohexanone <-> myo-inositol + NAD(+) | intracellular | 1.1.1.18 | CL2_16220 or CL2_16290 | -
D-chiro-inositol:NAD+ oxidoreductase | H(+) + NADH(2-) + 2D-2,3,5/4,6-pentahydroxycyclohexanone <-> 1D-chiro-inositol + NAD(+) | intracellular | 1.1.1.18, 1.1.1.n6 | CL2_16220 or CL2_16290 | -
R09952 | 2,4,6/3,5-pentahydroxycyclohexanone <-> 2D-2,3,5/4,6-pentahydroxycyclohexanone | intracellular | 5.3.99.-, 5.3.99.n1 | CL2_16300 | -
3D-(3,5/4)-Trihydroxycyclohexane-1,2-dione acylhydrolase (decyclizing) | H(+) + 3D-3,5/4-trihydroxycyclohexane-1,2-dione + H2O <-> H(+) + 5-deoxy-D-glucuronate | intracellular | 3.7.1.-, 3.7.1.n2 | CL2_16390 | -
5-Deoxy-glucuranate isomerase | 5-dehydro-2-deoxy-D-gluconate <-> 5-deoxy-D-glucuronate | intracellular | 5.3.1.-, 5.3.1.n1 | CL2_16400 | -
ATP:5-dehydro-2-deoxy-D-gluconate 6-phosphotransferase | H(+) + 6-phosphonato-5-dehydro-2-deoxy-D-gluconate(3-) + ADP <-> 5-dehydro-2-deoxy-D-gluconate + ATP | intracellular | 2.7.1.92 | CL2_16380 | -

Genes: CL2_29550, CL2_16220, CL2_16290, CL2_16240, CL2_16320, CL2_16390, CL2_16400, CL2_16380, CL2_16300

Subsystem: Inositol phosphate metabolism